Transport, extracellular in Streptococcus pneumoniae GA47360
Subsystem of AGORA2 Streptococcus pneumoniae GA47360, a genome-scale metabolic model of Streptococcus pneumoniae GA47360, version 2.01. It holds 148 reactions and 120 genes.

1. 1,2 diacylglycerol transport (extracellular to cytoplasm, n-C18:0) (12DGR180ti)
   1,2-Diacyl-sn-glycerol (dioctadecanoyl, n-C18:0) [extracellular space] => 1,2-Diacyl-sn-glycerol (dioctadecanoyl, n-C18:0) [cytosol]

2. 4-aminobenzoic acid transport via proton symport (4ABZt2)
   4-Aminobenzoate [extracellular space] + H+ [extracellular space] => 4-Aminobenzoate [cytosol] + H+ [cytosol]

3. Acetaldehyde Reversible Transport (ACALDt)
   Acetaldehyde [extracellular space] <=> Acetaldehyde [cytosol]

4. N-acetylglucosamine transport via proton symport irreversible (ACGAMt2)
   N-acetyl-D-glucosamine [extracellular space] + H+ [extracellular space] => N-acetyl-D-glucosamine [cytosol] + H+ [cytosol]

5. N-Acetyl-D-glucosamine transport via PEP:Pyr PTS (ACGApts), EC 2.7.1.69
   N-acetyl-D-glucosamine [extracellular space] + Phosphoenolpyruvate [cytosol] => N-acetyl-D-glucosamine 6-phosphate(2-) [cytosol] + Pyruvate [cytosol]
   Genes: SPAR92_RS08860 and unknown gene and SPAR92_RS11125 and SPAR92_RS11125

6. N-acetylneuraminic acid uptake via ABC transporter (ACNAMabc)
   N-acetylneuraminate [extracellular space] + ATP [cytosol] + H2O [cytosol] => N-acetylneuraminate [cytosol] + ADP [cytosol] + H+ [cytosol] + phosphate [cytosol]

7. acetate transporter (ACtr)
   Acetate [extracellular space] <=> Acetate [cytosol]

8. adenine transport in via proton symport (ADEt2)
   Adenine [extracellular space] + H+ [extracellular space] => Adenine [cytosol] + H+ [cytosol]

9. L-alanyl-L-aspartate transport via ABC system (ALAASPabc)
   L-alanyl-L-aspartate [extracellular space] + ATP [cytosol] + H2O [cytosol] => ADP [cytosol] + L-alanyl-L-aspartate [cytosol] + H+ [cytosol] + phosphate [cytosol]
   Genes: SPAR92_RS12155 or SPAR92_RS12165 or SPAR92_RS12160 or (SPAR92_RS10420 or SPAR92_RS12175 or SPAR92_RS14495 or SPAR92_RS05050 or SPAR92_RS07320)

10. L-alanyl-L-glutamine transport via ABC system (ALAGLNabc)
   L-alanyl-L-glutamine [extracellular space] + ATP [cytosol] + H2O [cytosol] => ADP [cytosol] + L-alanyl-L-glutamine [cytosol] + H+ [cytosol] + phosphate [cytosol]
   Genes: SPAR92_RS12155 or SPAR92_RS12165 or SPAR92_RS12160 or (SPAR92_RS07320 or SPAR92_RS12175 or SPAR92_RS14495 or SPAR92_RS05050 or SPAR92_RS10420)

11. L-alanyl-L-glutamate transport via ABC system (ALAGLUabc)
   L-alanyl-L-glutamate [extracellular space] + ATP [cytosol] + H2O [cytosol] => ADP [cytosol] + L-alanyl-L-glutamate [cytosol] + H+ [cytosol] + phosphate [cytosol]
   Genes: SPAR92_RS12155 or SPAR92_RS12165 or SPAR92_RS12160 or (SPAR92_RS10420 or SPAR92_RS05050 or SPAR92_RS14495 or SPAR92_RS12175 or SPAR92_RS07320)

12. L-alanylglycine transport via ABC system (ALAGLYabc)
   L-alanylglycine [extracellular space] + ATP [cytosol] + H2O [cytosol] => ADP [cytosol] + L-alanylglycine [cytosol] + H+ [cytosol] + phosphate [cytosol]
   Genes: SPAR92_RS12155 or SPAR92_RS12165 or SPAR92_RS12160 or (SPAR92_RS12175 or SPAR92_RS14495 or SPAR92_RS05050 or SPAR92_RS10420 or SPAR92_RS07320)

13. L-alanyl-L-histidine transport via ABC system (ALAHISabc)
   L-alanyl-L-histidine [extracellular space] + ATP [cytosol] + H2O [cytosol] => ADP [cytosol] + L-alanyl-L-histidine [cytosol] + H+ [cytosol] + phosphate [cytosol]
   Genes: SPAR92_RS12155 or SPAR92_RS12165 or SPAR92_RS12160 or (SPAR92_RS07320 or SPAR92_RS14495 or SPAR92_RS12175 or SPAR92_RS05050 or SPAR92_RS10420)

14. L-alanyl-L-leucine transport via ABC system (ALALEUabc)
   L-alanyl-L-leucine [extracellular space] + ATP [cytosol] + H2O [cytosol] => ADP [cytosol] + L-alanyl-L-leucine [cytosol] + H+ [cytosol] + phosphate [cytosol]
   Genes: SPAR92_RS12155 or SPAR92_RS12165 or SPAR92_RS12160 or (SPAR92_RS10420 or SPAR92_RS14495 or SPAR92_RS05050 or SPAR92_RS12175 or SPAR92_RS07320)

15. L-alanyl-L-threonine transport via ABC system (ALATHRabc)
   L-alanyl-L-threonine [extracellular space] + ATP [cytosol] + H2O [cytosol] => ADP [cytosol] + L-alanyl-L-threonine [cytosol] + H+ [cytosol] + phosphate [cytosol]
   Genes: SPAR92_RS12155 or SPAR92_RS12165 or SPAR92_RS12160 or (SPAR92_RS07320 or SPAR92_RS10420 or SPAR92_RS14495 or SPAR92_RS05050 or SPAR92_RS12175)

16. L-Alanine Reversible Transport via Proton Symport (ALAt2r)
   L-alanine [extracellular space] + H+ [extracellular space] <=> L-alanine [cytosol] + H+ [cytosol]

17. arbutin transport via PEP:Pyr PTS (ARBTpts)
   Arbutin [extracellular space] + Phosphoenolpyruvate [cytosol] => Arbutin 6-phosphate [cytosol] + Pyruvate [cytosol]
   Genes: SPAR92_RS06015 and SPAR92_RS08860 and unknown gene and SPAR92_RS06015 and SPAR92_RS06015

18. L-arabinose transport via ABC system (ARBabc), EC 3.6.3.17
   L-arabinose [extracellular space] + ATP [cytosol] + H2O [cytosol] => ADP [cytosol] + L-arabinose [cytosol] + H+ [cytosol] + phosphate [cytosol]
   Genes: (SPAR92_RS12200 and (SPAR92_RS12195 or SPAR92_RS03770) and (SPAR92_RS12190 or SPAR92_RS11685)) or SPAR92_RS10680

19. L-arginine transport via ABC system (ARGabc), EC 3.6.3.21
   L-arginine [extracellular space] + ATP [cytosol] + H2O [cytosol] => ADP [cytosol] + L-arginine [cytosol] + H+ [cytosol] + phosphate [cytosol]
   Genes: 760833.3.800_30.peg

20. Y+Lat2 Utilized Transport (r1667)
   L-arginine [extracellular space] + Ornithine [cytosol] <=> L-arginine [cytosol] + Ornithine [extracellular space]
   Genes: 760833.3.2112.peg

21. L arginine transport in via proton symport (ARGt2)
   L-arginine [extracellular space] + H+ [extracellular space] => L-arginine [cytosol] + H+ [cytosol]

22. L-asparagine reversible transport via proton symport (ASNt2r)
   L-asparagine [extracellular space] + H+ [extracellular space] <=> L-asparagine [cytosol] + H+ [cytosol]

23. L-aspartate reversible transport via proton symport (ASPt2r)
   L-aspartate [extracellular space] + H+ [extracellular space] <=> L-aspartate [cytosol] + H+ [cytosol]

24. Biotin transport via ABC system (BTNabc)
   ATP [cytosol] + Biotin [extracellular space] + H2O [cytosol] => ADP [cytosol] + Biotin [cytosol] + H+ [cytosol] + phosphate [cytosol]
   Genes: 760833.3.762_16.peg

25. Calcium transport via proton antiport, irreversible (CAt4i)
   calcium(2+) [extracellular space] + H+ [cytosol] => calcium(2+) [cytosol] + H+ [extracellular space]

26. cadmium transport out via ABC system (CD2abc1), EC 3.6.3.3, 3.6.3.46
   ATP [cytosol] + Cadmium [cytosol] + H2O [cytosol] => ADP [cytosol] + Cadmium [extracellular space] + H+ [cytosol] + phosphate [cytosol]
   Genes: SPAR92_RS13470 or SPAR92_RS06715

27. cadmium transport out via antiport, reversible (CD2t6r)
   Cadmium [cytosol] + H+ [extracellular space] + potassium [extracellular space] <=> Cadmium [extracellular space] + H+ [cytosol] + potassium [cytosol]
   Genes: SPAR92_RS12005

28. potassium transport via uniport reversible (facilitated diffusion) (Kt1r)
   potassium [extracellular space] <=> potassium [cytosol]

29. potassium proton antiporter irreversible (Kt3)
   H+ [extracellular space] + potassium [cytosol] => H+ [cytosol] + potassium [extracellular space]
   Genes: (SPAR92_RS03720 or SPAR92_RS05600) or (SPAR92_RS05605 or SPAR92_RS03725)

30. Zinc transport out via antiport (ZN2t4)
   H+ [extracellular space] + potassium [extracellular space] + Zinc [cytosol] <=> H+ [cytosol] + potassium [cytosol] + Zinc [extracellular space]
   Genes: SPAR92_RS12005

31. zinc transport via ABC system (ZNabc), EC 3.6.3.5
   ATP [cytosol] + H2O [cytosol] + Zinc [extracellular space] => ADP [cytosol] + H+ [cytosol] + phosphate [cytosol] + Zinc [cytosol]
   Genes: SPAR92_RS13825 and SPAR92_RS13820 and unknown gene

32. cellobiose transport via PEPPyr PTS (CELBpts)
   cellobiose [extracellular space] + Phosphoenolpyruvate [cytosol] => 6-Phospho-beta-D-glucosyl-(1,4)-D-glucose [cytosol] + Pyruvate [cytosol]
   Genes: ((SPAR92_RS11755 or SPAR92_RS12985 or SPAR92_RS04795 or SPAR92_RS04530) and (SPAR92_RS11750 or SPAR92_RS12975 or SPAR92_RS04805 or SPAR92_RS11775 or SPAR92_RS05575 or SPAR92_RS04540)) or (SPAR92_RS12980 or SPAR92_RS04785 or SPAR92_RS11760 or SPAR92_RS04535)

33. L-cysteinylglycine transport via ABC system (CGLYabc)
   ATP [cytosol] + L-cysteinylglycine [extracellular space] + H2O [cytosol] => ADP [cytosol] + L-cysteinylglycine [cytosol] + H+ [cytosol] + phosphate [cytosol]
   Genes: SPAR92_RS12155 or SPAR92_RS12165 or SPAR92_RS12160 or (SPAR92_RS12175 or SPAR92_RS14495 or SPAR92_RS05050 or SPAR92_RS10420 or SPAR92_RS07320)

34. CO2 Transporter via Diffusion (CO2t)
   CO2 [extracellular space] <=> CO2 [cytosol]

35. cobalt transport in/out via permease (no H+) (COBALTt5)
   Co2+ [cytosol] <=> Co2+ [extracellular space]
   Genes: SPAR92_RS11460 or SPAR92_RS04245

36. L-cysteine transport via ABC system (CYSabc), EC 3.6.3.21
   ATP [cytosol] + L-cysteine [extracellular space] + H2O [cytosol] => ADP [cytosol] + L-cysteine [cytosol] + H+ [cytosol] + phosphate [cytosol]
   Genes: 760833.3.144_19.peg or 760833.3.596_19.peg

37. M-diaminopimelic acid ABC transport (DAPabc)
   meso-2,6-Diaminoheptanedioate [extracellular space] + ATP [cytosol] + H2O [cytosol] => meso-2,6-Diaminoheptanedioate [cytosol] + ADP [cytosol] + H+ [cytosol] + phosphate [cytosol]

38. Gemcitabine (2,2-difluorodeoxycytidine) Purine nucleoside ABC transporter (DFDCYTDabc)
   ATP [cytosol] + Gemcitabine [extracellular space] + H2O [cytosol] => ADP [cytosol] + Gemcitabine [cytosol] + H+ [cytosol] + phosphate [cytosol]
   Genes: 760833.3.826_22.peg or 760833.3.827_23.peg or 760833.3.828_24.peg or 760833.3.829_25.peg

39. 2,2-Difluorodeoxyuridine export (DFDURIte)
   2,2-Difluorodeoxyuridine [cytosol] => 2,2-Difluorodeoxyuridine [extracellular space]
   Genes: 760833.3.826_22.peg or 760833.3.827_23.peg or 760833.3.828_24.peg or 760833.3.829_25.peg

40. ethanol reversible transport via proton symport (ETOHt2r)
   Ethanol [extracellular space] + H+ [extracellular space] <=> Ethanol [cytosol] + H+ [cytosol]

41. iron (II) transport via ABC system (FE2abc)
   ATP [cytosol] + Fe2+ [extracellular space] + H2O [cytosol] => ADP [cytosol] + Fe2+ [cytosol] + H+ [cytosol] + phosphate [cytosol]

42. iron (III) transport via ABC system (FE3abc), EC 3.6.3.30
   ATP [cytosol] + Fe3+ [extracellular space] + H2O [cytosol] => ADP [cytosol] + Fe3+ [cytosol] + H+ [cytosol] + phosphate [cytosol]

43. Folate Transport by ABCa11 (FOLABCCte)
   ATP [cytosol] + Folate [cytosol] + H2O [cytosol] => ADP [cytosol] + Folate [extracellular space] + H+ [cytosol] + phosphate [cytosol]
   Genes: 760833.3.2185_26.peg or 760833.3.2186_27.peg

44. formate transport via diffusion (FORt)
   Formate [extracellular space] <=> Formate [cytosol]

45. D-fructose transport via PEP:Pyr PTS (FRUpts)
   D-Fructose [extracellular space] + Phosphoenolpyruvate [cytosol] => D-Fructose 1-phosphate [cytosol] + Pyruvate [cytosol]
   Genes: unknown gene and SPAR92_RS08860 and SPAR92_RS07445 and SPAR92_RS07445 and SPAR92_RS07445

46. Transport of D-Fructose via Uniport (FRUt1r)
   D-Fructose [extracellular space] <=> D-Fructose [cytosol]

47. Galactitol transport via PEP:Pyr PTS (GALTpts)
   galactitol [extracellular space] + Phosphoenolpyruvate [cytosol] => Galactitol 1-phosphate [cytosol] + Pyruvate [cytosol]
   Genes: unknown gene and SPAR92_RS08860 and unknown genes

48. D-galactose transport via ABC system (GALabc), EC 3.6.3.17
   ATP [cytosol] + D-Galactose [extracellular space] + H2O [cytosol] => ADP [cytosol] + D-Galactose [cytosol] + H+ [cytosol] + phosphate [cytosol]

49. D-glucosamine transport via PEP:Pyr PTS (GAMpts)
   D-Glucosamine [extracellular space] + Phosphoenolpyruvate [cytosol] => D-Glucosamine 6-phosphate [cytosol] + Pyruvate [cytosol]
   Genes: SPAR92_RS08860 and unknown gene

50. Glycoaldehydye reversible transport (GCALDt)
   glycolaldehyde [extracellular space] <=> glycolaldehyde [cytosol]

51. glucuronate transport in via proton symport (GLCURt2r)
   D-glucuronate [extracellular space] + H+ [extracellular space] <=> D-glucuronate [cytosol] + H+ [cytosol]

52. D-glucose transport via ABC system (GLCabc), EC 3.6.3.17
   ATP [cytosol] + D-glucose [extracellular space] + H2O [cytosol] => ADP [cytosol] + D-glucose [cytosol] + H+ [cytosol] + phosphate [cytosol]
   Genes: (SPAR92_RS12200 and (SPAR92_RS12195 or SPAR92_RS03770) and (SPAR92_RS11685 or SPAR92_RS12190)) or SPAR92_RS10680

53. D-glucose transport via PEP:Pyr PTS (GLCpts)
   D-glucose [extracellular space] + Phosphoenolpyruvate [cytosol] => D-Glucose 6-phosphate [cytosol] + Pyruvate [cytosol]
   Genes: unknown genes and SPAR92_RS08860 and unknown gene) or (SPAR92_RS06845 and SPAR92_RS06845)

54. L-glutamate transport via proton symport, reversible (GLUt2r)
   L-glutamate [extracellular space] + H+ [extracellular space] <=> L-glutamate [cytosol] + H+ [cytosol]

55. Glycyl-L-asparagine transport via ABC system (GLYASNabc)
   ATP [cytosol] + Glycyl-L-asparagine [extracellular space] + H2O [cytosol] => ADP [cytosol] + Glycyl-L-asparagine [cytosol] + H+ [cytosol] + phosphate [cytosol]
   Genes: SPAR92_RS12155 or SPAR92_RS12165 or SPAR92_RS12160 or (SPAR92_RS07320 or SPAR92_RS10420 or SPAR92_RS12175 or SPAR92_RS14495 or SPAR92_RS05050)

56. Glycyl-L-aspartate transport via ABC system (GLYASPabc)
   ATP [cytosol] + Glycyl-L-aspartate [extracellular space] + H2O [cytosol] => ADP [cytosol] + Glycyl-L-aspartate [cytosol] + H+ [cytosol] + phosphate [cytosol]
   Genes: SPAR92_RS12155 or SPAR92_RS12165 or SPAR92_RS12160 or (SPAR92_RS10420 or SPAR92_RS14495 or SPAR92_RS05050 or SPAR92_RS12175 or SPAR92_RS07320)

57. Glycine betaine transport via ABC system (GLYBabc)
   ATP [cytosol] + glycine betaine [extracellular space] + H2O [cytosol] => ADP [cytosol] + glycine betaine [cytosol] + H+ [cytosol] + phosphate [cytosol]
   Genes: SPAR92_RS12025 or SPAR92_RS12020

58. Gly-Cys ABC transporter (GLYCYSabc)
   ATP [cytosol] + Gly-Cys [extracellular space] + H2O [cytosol] => ADP [cytosol] + Gly-Cys [cytosol] + H+ [cytosol] + phosphate [cytosol]
   Genes: SPAR92_RS12155 or SPAR92_RS12165 or SPAR92_RS12160 or (SPAR92_RS07320 or SPAR92_RS14495 or SPAR92_RS05050 or SPAR92_RS12175 or SPAR92_RS10420)

59. Glycerol Transport via Channel (GLYCt)
   Glycerol [cytosol] <=> Glycerol [extracellular space]
   Genes: SPAR92_RS13880

60. Glycyl-L-glutamine transport via ABC system (GLYGLNabc)
   ATP [cytosol] + Glycyl-L-glutamine [extracellular space] + H2O [cytosol] => ADP [cytosol] + Glycyl-L-glutamine [cytosol] + H+ [cytosol] + phosphate [cytosol]
   Genes: SPAR92_RS12155 or SPAR92_RS12165 or SPAR92_RS12160 or (SPAR92_RS14495 or SPAR92_RS05050 or SPAR92_RS12175 or SPAR92_RS10420 or SPAR92_RS07320)

61. Glycyl-L-glutamate transport via ABC system (GLYGLUabc)
   ATP [cytosol] + Glycyl-L-glutamate [extracellular space] + H2O [cytosol] => ADP [cytosol] + Glycyl-L-glutamate [cytosol] + H+ [cytosol] + phosphate [cytosol]
   Genes: SPAR92_RS12155 or SPAR92_RS12165 or SPAR92_RS12160 or (SPAR92_RS05050 or SPAR92_RS14495 or SPAR92_RS12175 or SPAR92_RS10420 or SPAR92_RS07320)

62. Transport of Glycylleucine by the Apical Pept1 Amino Acid Transporters (GLYLEUPEPT1tc)
   Glycylleucine [extracellular space] + H+ [extracellular space] => Glycylleucine [cytosol] + H+ [cytosol]
   Genes: SPAR92_RS12155 or SPAR92_RS12165 or SPAR92_RS12160 or (SPAR92_RS07320 or SPAR92_RS12175 or SPAR92_RS14495 or SPAR92_RS05050 or SPAR92_RS10420)

63. Glycyl-L-methionine transport via ABC system (GLYMETabc)
   ATP [cytosol] + Glycyl-L-methionine [extracellular space] + H2O [cytosol] => ADP [cytosol] + Glycyl-L-methionine [cytosol] + H+ [cytosol] + phosphate [cytosol]
   Genes: SPAR92_RS12155 or SPAR92_RS12165 or SPAR92_RS12160 or (SPAR92_RS10420 or SPAR92_RS14495 or SPAR92_RS12175 or SPAR92_RS05050 or SPAR92_RS07320)

64. Glycyl-L-phenylalanine transport via ABC system (GLYPHEabc)
   ATP [cytosol] + Glycylphenylalanine [extracellular space] + H2O [cytosol] => ADP [cytosol] + Glycylphenylalanine [cytosol] + H+ [cytosol] + phosphate [cytosol]
   Genes: SPAR92_RS12155 or SPAR92_RS12165 or SPAR92_RS12160 or (SPAR92_RS07320 or SPAR92_RS12175 or SPAR92_RS14495 or SPAR92_RS05050 or SPAR92_RS10420)

65. Glycyl-L-proline transport via ABC system (GLYPROabc)
   ATP [cytosol] + Glycylproline [extracellular space] + H2O [cytosol] => ADP [cytosol] + Glycylproline [cytosol] + H+ [cytosol] + phosphate [cytosol]
   Genes: SPAR92_RS12155 or SPAR92_RS12165 or SPAR92_RS12160 or (SPAR92_RS07320 or SPAR92_RS10420 or SPAR92_RS14495 or SPAR92_RS12175 or SPAR92_RS05050)

66. Glycyl-L-tyrosine transport via ABC system (GLYTYRabc)
   ATP [cytosol] + Glycyl-L-tyrosine [extracellular space] + H2O [cytosol] => ADP [cytosol] + Glycyl-L-tyrosine [cytosol] + H+ [cytosol] + phosphate [cytosol]
   Genes: SPAR92_RS12155 or SPAR92_RS12165 or SPAR92_RS12160 or (SPAR92_RS07320 or SPAR92_RS12175 or SPAR92_RS14495 or SPAR92_RS05050 or SPAR92_RS10420)

67. Glycine Reversible Transport via Proton Symport (GLYt2r)
   Glycine [extracellular space] + H+ [extracellular space] <=> Glycine [cytosol] + H+ [cytosol]

68. H2O Transport via Diffusion (H2Ot)
   H2O [extracellular space] <=> H2O [cytosol]

69. h2s transport (diffusion) (H2St)
   Hydrogen sulfide [extracellular space] <=> Hydrogen sulfide [cytosol]

70. Heme transport via ABC system (HEMEti), EC 3.6.3.41
   ATP [cytosol] + H2O [cytosol] + Protoheme [extracellular space] => ADP [cytosol] + H+ [cytosol] + Protoheme [cytosol] + phosphate [cytosol]

71. Mercury (Hg+2) ABC transporter (HG2abc)
   ATP [cytosol] + H2O [cytosol] + Hg2+ [cytosol] => ADP [cytosol] + H+ [cytosol] + Hg2+ [extracellular space] + phosphate [cytosol]
   Genes: SPAR92_RS13470 or SPAR92_RS06715

72. L-histidine reversible transport via proton symport (HISt2r)
   H+ [extracellular space] + L-histidine [extracellular space] <=> H+ [cytosol] + L-histidine [cytosol]

73. Hydroxymethylpyrimidine transport via ABC (HMPyrABC)
   4-Amino-5-hydroxymethyl-2-methylpyrimidine [extracellular space] + ATP [cytosol] + H2O [cytosol] => 4-Amino-5-hydroxymethyl-2-methylpyrimidine [cytosol] + ADP [cytosol] + H+ [cytosol] + phosphate [cytosol]
   Genes: 760833.3.699_26.peg or 760833.3.700_29.peg or 760833.3.701_28.peg

74. L-isoleucine transport via ABC system (ILEabc)
   ATP [cytosol] + H2O [cytosol] + L-isoleucine [extracellular space] => ADP [cytosol] + H+ [cytosol] + L-isoleucine [cytosol] + phosphate [cytosol]
   Genes: 760833.3.728_22.peg or 760833.3.730_23.peg or 760833.3.731_26.peg or 760833.3.732_25.peg or 760833.3.733_24.peg

75. L-isoleucine reversible transport via proton symport (ILEt2r)
   H+ [extracellular space] + L-isoleucine [extracellular space] <=> H+ [cytosol] + L-isoleucine [cytosol]
   Genes: SPAR92_RS06225

76. Transport of L-Isoleucine  via Sodium Symport (ILEt4)
   L-isoleucine [extracellular space] + Sodium [extracellular space] => L-isoleucine [cytosol] + Sodium [cytosol]
   Genes: 760833.3.603_27.peg

77. Inulin import through ABC transport system (INULINabc)
   ATP [cytosol] + H2O [cytosol] + Chicory inulin [extracellular space] => ADP [cytosol] + H+ [cytosol] + Chicory inulin [cytosol] + phosphate [cytosol]

78. Lactose transport via PEP:Pyr PTS (LACpts), EC 2.8.3.1
   Lactose [extracellular space] + Phosphoenolpyruvate [cytosol] => Lactose 6-phosphate [cytosol] + Pyruvate [cytosol]
   Genes: (SPAR92_RS05595 or SPAR92_RS08895) or (SPAR92_RS08900 or SPAR92_RS05585) or (SPAR92_RS05595 or SPAR92_RS08895)

79. L-leucine transport via ABC system (LEUabc)
   ATP [cytosol] + H2O [cytosol] + L-leucine [extracellular space] => ADP [cytosol] + H+ [cytosol] + L-leucine [cytosol] + phosphate [cytosol]
   Genes: 760833.3.728_22.peg or 760833.3.730_23.peg or 760833.3.731_26.peg or 760833.3.732_25.peg or 760833.3.733_24.peg

80. L-leucine reversible transport via proton symport (LEUt2r)
   H+ [extracellular space] + L-leucine [extracellular space] <=> H+ [cytosol] + L-leucine [cytosol]
   Genes: SPAR92_RS06225

81. Transport of L-Leucine via Sodium Symport (LEUt4)
   L-leucine [extracellular space] + Sodium [extracellular space] => L-leucine [cytosol] + Sodium [cytosol]
   Genes: 760833.3.603_27.peg

82. L-lysine reversible transport via proton symport (LYSt2r)
   H+ [extracellular space] + L-lysine [extracellular space] <=> H+ [cytosol] + L-lysine [cytosol]
   Genes: 760833.3.433_23.peg

83. L-Lactate Reversible Transport via Proton Symport (L_LACt2r)
   H+ [extracellular space] + L-lactate [extracellular space] <=> H+ [cytosol] + L-lactate [cytosol]

84. maltohexaose transport via ABC system (MALTHXabc)
   ATP [cytosol] + H2O [cytosol] + Maltohexaose [extracellular space] => ADP [cytosol] + H+ [cytosol] + Maltohexaose [cytosol] + phosphate [cytosol]
   Genes: SPAR92_RS13515 or SPAR92_RS13520 or SPAR92_RS13510

85. Maltotriose transport via ABC system (MALTTRabc), EC 3.6.3
   ATP [cytosol] + H2O [cytosol] + maltotriose [extracellular space] => ADP [cytosol] + H+ [cytosol] + maltotriose [cytosol] + phosphate [cytosol]
   Genes: SPAR92_RS13520 and unknown gene and SPAR92_RS13510 and SPAR92_RS13515

86. maltose transport via ABC system (MALTabc), EC 3.6.3.19
   ATP [cytosol] + H2O [cytosol] + Maltose [extracellular space] => ADP [cytosol] + H+ [cytosol] + Maltose [cytosol] + phosphate [cytosol]
   Genes: (SPAR92_RS12200 and (SPAR92_RS12195 or SPAR92_RS03770) and (SPAR92_RS12190 or SPAR92_RS11685)) or SPAR92_RS10680 or (SPAR92_RS13520 and SPAR92_RS13515 and SPAR92_RS13510)

87. maltose transport via PEP:Pyr PTS (MALTpts)
   Maltose [extracellular space] + Phosphoenolpyruvate [cytosol] => Maltose 6-phosphate [cytosol] + Pyruvate [cytosol]
   Genes: unknown gene and SPAR92_RS08860 and SPAR92_RS06845 and SPAR92_RS06845

88. mannotriose transport via ABC transporter (MANTRabc)
   ATP [cytosol] + H2O [cytosol] + mannotriose (beta-1,4) [extracellular space] => ADP [cytosol] + H+ [cytosol] + mannotriose (beta-1,4) [cytosol] + phosphate [cytosol]

89. D-mannose transport via PEP:Pyr PTS (MANpts)
   D-Mannose [extracellular space] + Phosphoenolpyruvate [cytosol] => D-Mannose 6-phosphate [cytosol] + Pyruvate [cytosol]
   Genes: (SPAR92_RS13775 or SPAR92_RS04690) or (SPAR92_RS04700 and (SPAR92_RS13780 or SPAR92_RS04695) and SPAR92_RS08860 and unknown gene and SPAR92_RS04700)

90. D-Mannose Transport via Sodium Symport (MANt4)
   D-Mannose [extracellular space] + Sodium [extracellular space] <=> D-Mannose [cytosol] + Sodium [cytosol]

91. L-methionyl-L-alanine transport via ABC system (METALAabc)
   ATP [cytosol] + H2O [cytosol] + L-methionyl-L-alanine [extracellular space] => ADP [cytosol] + H+ [cytosol] + L-methionyl-L-alanine [cytosol] + phosphate [cytosol]
   Genes: SPAR92_RS12155 or SPAR92_RS12165 or SPAR92_RS12160 or (SPAR92_RS10420 or SPAR92_RS05050 or SPAR92_RS14495 or SPAR92_RS12175 or SPAR92_RS07320)

92. D-methionine transport via ABC system (METDabc)
   ATP [cytosol] + H2O [cytosol] + D-Methionine [extracellular space] => ADP [cytosol] + H+ [cytosol] + D-Methionine [cytosol] + phosphate [cytosol]
   Genes: SPAR92_RS04110 and unknown gene and SPAR92_RS04095

93. L-methionine S-oxide transport via ABC system (METSOX1abc)
   ATP [cytosol] + H2O [cytosol] + L-Methionine Sulfoxide [extracellular space] => ADP [cytosol] + H+ [cytosol] + L-Methionine Sulfoxide [cytosol] + phosphate [cytosol]
   Genes: SPAR92_RS04095 and SPAR92_RS04110 and unknown gene

94. L-methionine R-oxide transport via ABC system (METSOX2abc)
   ATP [cytosol] + H2O [cytosol] + L-methionine-R-sulfoxide [extracellular space] => ADP [cytosol] + H+ [cytosol] + L-methionine-R-sulfoxide [cytosol] + phosphate [cytosol]
   Genes: unknown gene and SPAR92_RS04110 and SPAR92_RS04095

95. L-methionine transport via ABC system (METabc)
   ATP [cytosol] + H2O [cytosol] + L-methionine [extracellular space] => ADP [cytosol] + H+ [cytosol] + L-methionine [cytosol] + phosphate [cytosol]
   Genes: 760833.3.145_25.peg or 760833.3.147_23.peg or 760833.3.148_24.peg or 760833.3.464_26.peg or 760833.3.466_27.peg or 760833.3.467_28.peg or 760833.3.666_23.peg

96. Menaquinone secretion (menaquinone 7) (MK7te)
   Menaquinone 7 [extracellular space] => Menaquinone 7 [cytosol]

97. mannitol transport via PEP:Pyr PTS (MNLpts)
   D-Mannitol [extracellular space] + Phosphoenolpyruvate [cytosol] => D-Mannitol 1-phosphate [cytosol] + Pyruvate [cytosol]
   Genes: SPAR92_RS05205 and SPAR92_RS05195 and SPAR92_RS05195 and unknown gene and SPAR92_RS08860

98. manganese transport via ABC system (MNabc), EC 3.6.3.35
   ATP [cytosol] + H2O [cytosol] + Mn2+ [extracellular space] => ADP [cytosol] + H+ [cytosol] + Mn2+ [cytosol] + phosphate [cytosol]
   Genes: unknown gene and SPAR92_RS10950 and SPAR92_RS10960 and SPAR92_RS10955

99. Nicotinic acid transport in via ABC transporter (NACabc)
   ATP [cytosol] + H2O [cytosol] + Nicotinate [extracellular space] => ADP [cytosol] + H+ [cytosol] + Nicotinate [cytosol] + phosphate [cytosol]
   Genes: 760833.3.1209.peg

100. Sodium Proton Antiporter (H:Na Is 1:1) (NAt3_1)
   H+ [extracellular space] + Sodium [cytosol] <=> H+ [cytosol] + Sodium [extracellular space]
   Genes: SPAR92_RS06370 or (unknown gene and SPAR92_RS06370)

101. Nicotinamide transport by proton symport reversible (NCAMt2r)
   H+ [cytosol] + Nicotinamide [cytosol] <=> H+ [extracellular space] + Nicotinamide [extracellular space]

102. Transport of Ammonium ion (NH4tb), EC 3.2.1.18
   Ammonium [extracellular space] <=> Ammonium [cytosol]

103. NMN permease (NMNP)
   NMN [extracellular space] => NMN [cytosol]
   Genes: 760833.3.1813_8.peg

104. O2 transport in via diffusion (O2t5i)
   O2 [extracellular space] => O2 [cytosol]

105. Lead (Pb+2) ABC transporter (PBt)
   ATP [cytosol] + H2O [cytosol] + Lead [cytosol] => ADP [cytosol] + H+ [cytosol] + Lead [extracellular space] + phosphate [cytosol]
   Genes: SPAR92_RS06715 or SPAR92_RS13470

106. phosphate transport via ABC system (PIabc), EC 3.6.3.27
   ATP [cytosol] + H2O [cytosol] + phosphate [extracellular space] => ADP [cytosol] + H+ [cytosol] + 2 phosphate [cytosol]
   Genes: (SPAR92_RS13380 or SPAR92_RS09815) and (SPAR92_RS13385 or SPAR92_RS09810) and (SPAR92_RS09795 or SPAR92_RS13395 or SPAR92_RS09800) and (SPAR92_RS13390 or SPAR92_RS09805)

107. PIt7ir
   3 Sodium [extracellular space] + phosphate [extracellular space] => 3 Sodium [cytosol] + phosphate [cytosol]
   Genes: SPAR92_RS05670

108. Pantothenate transport via ECF transporter (PNTOabc)
   ATP [cytosol] + H2O [cytosol] + (R)-Pantothenate [extracellular space] => ADP [cytosol] + H+ [cytosol] + phosphate [cytosol] + (R)-Pantothenate [cytosol]

109. L-proline transport via ABC system (PROabc)
   ATP [cytosol] + H2O [cytosol] + L-proline [extracellular space] => ADP [cytosol] + H+ [cytosol] + phosphate [cytosol] + L-proline [cytosol]
   Genes: SPAR92_RS12025 or SPAR92_RS12020

110. Putrescine-ABC transport (PTRCabc), EC 3.6.3.31
   ATP [cytosol] + H2O [cytosol] + Putrescine [extracellular space] => ADP [cytosol] + H+ [cytosol] + phosphate [cytosol] + Putrescine [cytosol]
   Genes: SPAR92_RS09760 and unknown gene and SPAR92_RS09755 and SPAR92_RS09745 and SPAR92_RS09750 and unknown genes

111. Pyridoxine transport via ECF transporter (PYDXNabc)
   ATP [cytosol] + H2O [cytosol] + Pyridoxine [extracellular space] => ADP [cytosol] + H+ [cytosol] + phosphate [cytosol] + Pyridoxine [cytosol]

112. Ubiquinone-8 uptake via ABC transporter (Q8abc)
   ATP [cytosol] + H2O [cytosol] + Ubiquinone-8 [extracellular space] => ADP [cytosol] + H+ [cytosol] + phosphate [cytosol] + Ubiquinone-8 [cytosol]

113. raffinose transport via ABC system (import) (RAFFabc)
   ATP [cytosol] + H2O [cytosol] + Raffinose [extracellular space] => ADP [cytosol] + H+ [cytosol] + phosphate [cytosol] + Raffinose [cytosol]

114. riboflavin transport in via proton symport reversible (RIBFLVt2r)
   H+ [extracellular space] + Riboflavin [extracellular space] <=> H+ [cytosol] + Riboflavin [cytosol]
   Genes: SPAR92_RS05640

115. salicin transport via PEP:Pyr PTS (SALCpts)
   Phosphoenolpyruvate [cytosol] + Salicin [extracellular space] => Pyruvate [cytosol] + Salicin 6-phosphate [cytosol]
   Genes: SPAR92_RS06015 and SPAR92_RS08860 and unknown gene and SPAR92_RS06015 and SPAR92_RS06015

116. D sorbitol transport via PEPPyr PTS (SBTpts)
   Phosphoenolpyruvate [cytosol] + D-glucitol [extracellular space] => Pyruvate [cytosol] + D-Sorbitol 6-phosphate [cytosol]
   Genes: unknown genes and SPAR92_RS08860 and unknown gene

117. Siroheme transport via ABC system (SHEMEabc)
   ATP [cytosol] + H2O [cytosol] + Siroheme [extracellular space] => ADP [cytosol] + H+ [cytosol] + phosphate [cytosol] + Siroheme [cytosol]

118. sulfate transport in via proton symport (SO4t2)
   H+ [extracellular space] + sulfate [extracellular space] <=> H+ [cytosol] + sulfate [cytosol]

119. spermidine transport via ABC system (SPMDabc), EC 3.6.3.31
   ATP [cytosol] + H2O [cytosol] + Spermidine [extracellular space] => ADP [cytosol] + H+ [cytosol] + phosphate [cytosol] + Spermidine [cytosol]
   Genes: SPAR92_RS09750 and unknown genes and SPAR92_RS09760 and SPAR92_RS09745 and unknown gene and SPAR92_RS09755

120. stachyose transport via ABC system (import) (STYSabc)
   ATP [cytosol] + H2O [cytosol] + Stachyose [extracellular space] => ADP [cytosol] + H+ [cytosol] + phosphate [cytosol] + Stachyose [cytosol]

121. Succinate transport via diffusion (SUCCt)
   Succinate [cytosol] <=> Succinate [extracellular space]

122. sucrose transport via PEP:Pyr PTS (SUCpts), EC 2.7.1.69
   Phosphoenolpyruvate [cytosol] + Sucrose [extracellular space] => Pyruvate [cytosol] + Sucrose 6-phosphate [cytosol]
   Genes: SPAR92_RS11315 and SPAR92_RS11315 and unknown gene and SPAR92_RS08860

123. thiamine transport via ABC system (THMabc)
   ATP [cytosol] + H2O [cytosol] + Thiamin [extracellular space] => ADP [cytosol] + H+ [cytosol] + phosphate [cytosol] + Thiamin [cytosol]
   Genes: 760833.3.2163_25.peg or 760833.3.2164_43.peg or 760833.3.2165_44.peg

124. L-threonine reversible transport via proton symport (THRt2r)
   H+ [extracellular space] + L-threonine [extracellular space] <=> H+ [cytosol] + L-threonine [cytosol]

125. Trimethylamine N-oxide transport via proton symport, reversible (TMAOt2r)
   H+ [extracellular space] + Trimethylamine N-oxide [extracellular space] <=> H+ [cytosol] + Trimethylamine N-oxide [cytosol]

126. Trimethylamine transport via proton symport, reversible (TMAt2r)
   H+ [extracellular space] + trimethylamine [extracellular space] <=> H+ [cytosol] + trimethylamine [cytosol]

127. trehalose transport via PEP:Pyr PTS (TREpts), EC 2.7.1.69
   Phosphoenolpyruvate [cytosol] + Trehalose [extracellular space] => Pyruvate [cytosol] + alpha,alpha-Trehalose 6-phosphate [cytosol]
   Genes: SPAR92_RS12130 and unknown gene and SPAR92_RS08860 and SPAR92_RS12130

128. uracil transport in via proton symport (URAt2)
   H+ [extracellular space] + uracil [extracellular space] => H+ [cytosol] + uracil [cytosol]
   Genes: SPAR92_RS09365

129. L-valine transport via ABC system (VALabc)
   ATP [cytosol] + H2O [cytosol] + L-valine [extracellular space] => ADP [cytosol] + H+ [cytosol] + phosphate [cytosol] + L-valine [cytosol]
   Genes: 760833.3.728_22.peg or 760833.3.730_23.peg or 760833.3.731_26.peg or 760833.3.732_25.peg or 760833.3.733_24.peg

130. L-valine reversible transport via proton symport (VALt2r)
   H+ [extracellular space] + L-valine [extracellular space] <=> H+ [cytosol] + L-valine [cytosol]
   Genes: SPAR92_RS06225

131. L-Valine Transport in via Sodium Symport (VALt4)
   Sodium [extracellular space] + L-valine [extracellular space] => Sodium [cytosol] + L-valine [cytosol]
   Genes: 760833.3.603_27.peg

132. xanthine transport in via proton symport (XANt2)
   H+ [extracellular space] + Xanthine [extracellular space] => H+ [cytosol] + Xanthine [cytosol]
   Genes: 760833.3.1802.peg

133. D-xylose transport via ABC system (XYLabc)
   ATP [cytosol] + H2O [cytosol] + aldehydo-D-xylose [extracellular space] => ADP [cytosol] + H+ [cytosol] + phosphate [cytosol] + aldehydo-D-xylose [cytosol]

134. Free Diffusion (r1421)
   formaldehyde [extracellular space] <=> formaldehyde [cytosol]

135. Amino Acid-Polyamine-Organocation (Apc) Tcdb:2.A.3.8.1 (r1574)
   L-glutamine [extracellular space] + L-tryptophan [cytosol] <=> L-glutamine [cytosol] + L-tryptophan [extracellular space]

136. Amino Acid-Polyamine-Organocation (Apc) Tcdb:2.A.3.8.1 (r1575)
   L-glutamine [extracellular space] + L-phenylalanine [cytosol] <=> L-glutamine [cytosol] + L-phenylalanine [extracellular space]

137. Amino Acid-Polyamine-Organocation (Apc) Tcdb:2.A.3.8.1 (r1576)
   L-glutamine [extracellular space] + L-tyrosine [cytosol] <=> L-glutamine [cytosol] + L-tyrosine [extracellular space]

138. Major Facilitator(MFS) TCDB:2.A.1.14.6 (r2137)
   Chloride [extracellular space] <=> Chloride [cytosol]

139. 7-Aminoclonazepam transport, reversible, hypothetical reaction (t7ACZP)
   7-Aminoclonazepam [extracellular space] <=> 7-Aminoclonazepam [cytosol]

140. 7-Amino Nitrozepam transport, reversible, hypothetical reaction (tANZP)
   7-Amino Nitrozepam [extracellular space] <=> 7-Amino Nitrozepam [cytosol]

141. Chloramphenicol transport, reversible, hypothetical reaction (tCAP)
   Chloramphenicol [extracellular space] <=> Chloramphenicol [cytosol]

142. Clonazepam transport, reversible, hypothetical reaction (tCZP)
   Clonazepam [extracellular space] <=> Clonazepam [cytosol]

143. Nitrosochloramphenicol transport, reversible, hypothetical reaction (tNCAP)
   Nitrosochloramphenicol [extracellular space] <=> Nitrosochloramphenicol [cytosol]

144. Nitrazepam transport, reversible, hypothetical reaction (tNZP)
   Nitrazepam, Benzalin, Neozepam [extracellular space] <=> Nitrazepam, Benzalin, Neozepam [cytosol]

145. Copper transport via ABC system (Cuabc), EC 3.6.3.4
   ATP [cytosol] + Cu2+ [extracellular space] + H2O [cytosol] => ADP [cytosol] + Cu2+ [cytosol] + H+ [cytosol] + phosphate [cytosol]
   Genes: SPAR92_RS13470 or SPAR92_RS06715

146. Copper export via ATPase (Cut1), EC 3.6.3, 3.6.3.4
   ATP [cytosol] + Cu2+ [cytosol] + H2O [cytosol] => ADP [cytosol] + Cu2+ [extracellular space] + H+ [cytosol] + phosphate [cytosol]
   Genes: SPAR92_RS13470 or SPAR92_RS06715

147. magnesium transport via ABC system (MG2abc), EC 3.6.3.2
   ATP [cytosol] + H2O [cytosol] + magnesium [extracellular space] => ADP [cytosol] + H+ [cytosol] + magnesium [cytosol] + phosphate [cytosol]

148. magnesium transport in/out via permease (no H+) (MGt5)
   magnesium [cytosol] <=> magnesium [extracellular space]
   Genes: SPAR92_RS11460 or SPAR92_RS04245

Genes: SPAR92_RS08860, SPAR92_RS11125, SPAR92_RS12155, SPAR92_RS12165, SPAR92_RS12160, SPAR92_RS10420, SPAR92_RS12175, SPAR92_RS14495, SPAR92_RS05050, SPAR92_RS07320, SPAR92_RS06015, SPAR92_RS12200, SPAR92_RS12195, SPAR92_RS03770, SPAR92_RS12190, SPAR92_RS11685, SPAR92_RS10680, 760833.3.800_30.peg, 760833.3.762_16.peg, SPAR92_RS13470, SPAR92_RS06715, SPAR92_RS12005, SPAR92_RS11755, SPAR92_RS12985, SPAR92_RS04795, SPAR92_RS04530, SPAR92_RS11750, SPAR92_RS12975, SPAR92_RS04805, SPAR92_RS11775, SPAR92_RS05575, SPAR92_RS04540, SPAR92_RS12980, SPAR92_RS04785, SPAR92_RS11760, SPAR92_RS04535, SPAR92_RS11460, SPAR92_RS04245, 760833.3.144_19.peg, 760833.3.596_19.peg, 760833.3.826_22.peg, 760833.3.827_23.peg, 760833.3.828_24.peg, 760833.3.829_25.peg, 760833.3.2185_26.peg, 760833.3.2186_27.peg, SPAR92_RS07445, SPAR92_RS06845, SPAR92_RS12025, SPAR92_RS12020, SPAR92_RS13880, 760833.3.699_26.peg, 760833.3.700_29.peg, 760833.3.701_28.peg, 760833.3.728_22.peg, 760833.3.730_23.peg, 760833.3.731_26.peg, 760833.3.732_25.peg, 760833.3.733_24.peg, SPAR92_RS06225, 760833.3.603_27.peg, SPAR92_RS03720, SPAR92_RS05600, SPAR92_RS05605, SPAR92_RS03725, SPAR92_RS05595, SPAR92_RS08895, SPAR92_RS08900, SPAR92_RS05585, 760833.3.433_23.peg, SPAR92_RS13515, SPAR92_RS13520, SPAR92_RS13510, SPAR92_RS13775, SPAR92_RS04690, SPAR92_RS04700, SPAR92_RS13780, SPAR92_RS04695, SPAR92_RS04110, SPAR92_RS04095, 760833.3.145_25.peg, 760833.3.147_23.peg, 760833.3.148_24.peg, 760833.3.464_26.peg, 760833.3.466_27.peg, 760833.3.467_28.peg, 760833.3.666_23.peg, SPAR92_RS05205, SPAR92_RS05195, SPAR92_RS10950, SPAR92_RS10960, SPAR92_RS10955, 760833.3.1209.peg, SPAR92_RS06370, 760833.3.1813_8.peg, SPAR92_RS13380, SPAR92_RS09815, SPAR92_RS13385, SPAR92_RS09810, SPAR92_RS09795, SPAR92_RS13395, SPAR92_RS09800, SPAR92_RS13390, SPAR92_RS09805, SPAR92_RS05670, SPAR92_RS09760, SPAR92_RS09755, SPAR92_RS09745, SPAR92_RS09750, SPAR92_RS05640, SPAR92_RS11315, 760833.3.2163_25.peg, 760833.3.2164_43.peg, 760833.3.2165_44.peg, SPAR92_RS12130, SPAR92_RS09365, 760833.3.1802.peg, SPAR92_RS13825, SPAR92_RS13820, 760833.3.2112.peg